AGORA2 Prevotella oris C735: Folate metabolism
Organism: Prevotella oris C735
20 reactions and 15 genes.
Reactions are grouped by the subsystem they have in other AGORA2 strains.

- 7,8-dihydroneopterin 3-triphosphate(4-) + 3 H2O => Dihydroneopterin + 2 H+ + 3 phosphate in the cytoplasm. alkaline phosphatase (Dihydroneopterin) (EC 3.1.3.1), encoded by HMPREF0665_RS08730 or HMPREF0665_RS05435 or HMPREF0665_RS02025.
- Dihydroneopterin => 2-Amino-4-hydroxy-6-hydroxymethyl-7,8-dihydropteridine + glycolaldehyde in the cytoplasm. dihydroneopterin aldolase (EC 4.1.2.25), encoded by HMPREF0665_RS04940.
- 2-Amino-4-hydroxy-6-hydroxymethyl-7,8-dihydropteridine + 4-Aminobenzoate => Dihydropteroate + H2O in the cytoplasm. dihydropteroate synthase (EC 2.5.1.15), encoded by HMPREF0665_RS09060.
- ATP + Dihydropteroate + L-glutamate => ADP + 7,8-Dihydrofolate + H+ + phosphate in the cytoplasm. dihydrofolate synthase (EC 6.3.2.12), encoded by HMPREF0665_RS01595 and HMPREF0665_RS01595.
- 7,8-Dihydrofolate + NADP+ <=> Folate + NADPH in the cytoplasm. dihydrofolate reductase (EC 1.5.1.3), encoded by HMPREF0665_RS05115.
- 7,8-Dihydrofolate + H+ + NADPH <=> NADP+ + 5,6,7,8-Tetrahydrofolate in the cytoplasm. Dihydrofolate Reductase (EC 1.5.1.3), encoded by HMPREF0665_RS05115.
- ATP + L-glutamate + 5,6,7,8-Tetrahydrofolate => ADP + H+ + phosphate + Tetrahydrofolyl-[Glu](2) in the cytoplasm. TetrahydrofolateL-glutamate gamma-ligase (ADP-forming) (EC 6.3.2.17), encoded by HMPREF0665_RS01595 and HMPREF0665_RS01595.
- ATP + Formate + 5,6,7,8-Tetrahydrofolate => 10-Formyltetrahydrofolate + ADP + phosphate in the cytoplasm. Formate-Tetrahydrofolate Ligase (EC 6.3.2.17), encoded by HMPREF0665_RS07345.
- 10-Formyltetrahydrofolate + ATP + 4 L-glutamate => 10-formyltetrahydrofolate-[Glu](5) + ADP + 3 H2O + H+ + phosphate in the cytoplasm. Folylpolyglutamate Synthetase (10Fthf) (EC 6.3.2.17), encoded by HMPREF0665_RS01595 and HMPREF0665_RS01595.
- 10-Formyltetrahydrofolate + H2O => Formate + H+ + 5,6,7,8-Tetrahydrofolate in the cytoplasm. formyltetrahydrofolate deformylase (EC 3.5.1.10), encoded by HMPREF0665_RS00625.
- H2O + 5,10-Methenyltetrahydrofolate <=> 10-Formyltetrahydrofolate + H+ in the cytoplasm. Methenyltetrahydrofolate Cyclohydrolase (EC 3.5.4.9), encoded by HMPREF0665_RS07345 or (HMPREF0665_RS13195 and HMPREF0665_RS13195).
- 2-Amino-4-hydroxy-6-hydroxymethyl-7,8-dihydropteridine + ATP => 2-Amino-4-hydroxy-6-hydroxymethyl-7,8-dihydropteridine diphosphate + AMP + H+ in the cytoplasm. 2-amino-4-hydroxy-6-hydroxymethyldihydropteridine diphosphokinase (EC 2.7.6.3), encoded by HMPREF0665_RS04080 or HMPREF0665_RS01710.
- 2-Amino-4-hydroxy-6-hydroxymethyl-7,8-dihydropteridine diphosphate + 4-Aminobenzoate => Dihydropteroate + Diphosphate in the cytoplasm. dihydropteroate synthase (EC 2.5.1.15), encoded by HMPREF0665_RS09060.
- meso-2,6-Diaminoheptanedioate + H2O + NADP+ <=> H+ + L-2-Amino-6-oxopimelate + NADPH + Ammonium in the cytoplasm. Meso-diaminopimelate D-dehydrogenase (EC 1.4.1.16), encoded by HMPREF0665_RS07680.
- 5-formyltetrahydrofolate(2-) + ATP => ADP + 5,10-Methenyltetrahydrofolate + phosphate in the cytoplasm. 5-Formethyltetrahydrofolate Cyclo-Ligase (EC 6.3.3.2), encoded by HMPREF0665_RS03250.
- 5,10-Methylenetetrahydrofolate + NADP+ <=> 5,10-Methenyltetrahydrofolate + NADPH in the cytoplasm. Methylenetetrahydrofolate Dehydrogenase (NADP) (EC 1.5.1.5), encoded by HMPREF0665_RS13195 and HMPREF0665_RS13195.
- GTP + H2O => Formamidopyrimidine nucleoside triphosphate in the cytoplasm. GTP 7, 8-8, 9-Dihydrolase (EC 3.5.4.16), encoded by HMPREF0665_RS04175.
- Formamidopyrimidine nucleoside triphosphate + H2O => 2,5-Diaminopyrimidine nucleoside triphosphate + Formate + H+ in the cytoplasm. Formamidopyrimidine Nucleoside Triphosphate 7, 8-8, 9-Dihydrolase (EC 3.5.4.16), encoded by HMPREF0665_RS04175.
- 2,5-Diaminopyrimidine nucleoside triphosphate => 2,5-Diamino-6-(5-triphosphoryl-3,4-trihydroxy-2-oxopentyl)- amino-4-oxopyrimidine in the cytoplasm. GTP 7, 8-8, 9-Dihydrolase (EC 3.5.4.16), encoded by HMPREF0665_RS04175.
- 7,8-dihydroneopterin 3-triphosphate(4-) + H2O => 2,5-Diamino-6-(5-triphosphoryl-3,4-trihydroxy-2-oxopentyl)- amino-4-oxopyrimidine in the cytoplasm. 2-Amino-4-Hydroxy-6- (Erythro-1, 2, 3-Trihydroxypropyl) Dihydropteridine Triphosphate 7, 8-8, 9-Dihydrolase (EC 3.5.4.16), encoded by HMPREF0665_RS04175.

Genes: HMPREF0665_RS08730, HMPREF0665_RS05435, HMPREF0665_RS02025, HMPREF0665_RS07680, HMPREF0665_RS05115, HMPREF0665_RS01595, HMPREF0665_RS04940, HMPREF0665_RS09060, HMPREF0665_RS03250, HMPREF0665_RS00625, HMPREF0665_RS07345, HMPREF0665_RS04080, HMPREF0665_RS01710, HMPREF0665_RS13195, HMPREF0665_RS04175